One subsystem of 525284.18 (emmamglass/PATHGENN), a genome-scale metabolic model of Gardnerella vaginalis ATCC 14019: 6 reactions and 10 genes.
The model file names no subsystems; reactions are grouped by the subsystem or pathway that their identifiers have in BiGG, VMH, KEGG or MetaCyc, so a group may be only a fragment of its pathway.
Gene identifiers with a prefix, such as spe:Spro_3206, appear to be sequence matches in KEGG and can belong to other species.

reaction | equation | compartment | EC | gene rule | PMID
N-Benzoylglycine amidohydrolase | Hippurate + H2O <-> Glycine + Benzoate | cytosol | 3.5.1.32 | spe:Spro_3206 | -
Phenylpyruvate keto-enol-isomerase | Phenylpyruvate <-> enol-Phenylpyruvate | cytosol | 5.3.2.1 | nop:Nos7524_1812 | -
Phenylalanine Transaminase | L-Glutamate + Phenylpyruvate <-> 2-Oxoglutarate + L-Phenylalanine | cytosol | 2.6.1.1, 2.6.1.5, 2.6.1.57 | gvg:HMPREF0421_20325 or gvg:HMPREF0421_21299 | -
2-phenylacetamide amidohydrolase | 2-Phenylacetamide + H2O + H+ <-> PACT + NH3 | cytosol | 3.5.1.4 | lagg:B0E33_10030 or vei:Veis_0353 | -
Phenylacetate-Coa Ligase | ATP + CoA + PACT -> Phenylacetyl-CoA + PPi + AMP + 2 H+ | cytosol | 6.2.1.30 | dalk:DSCA_28400 or dwd:DSCW_47150 or dov:DSCO28_35770 | -
Acetaldehyde Dehydrogenase (Acetylating) | NAD + CoA + Acetaldehyde <-> NADH + Acetyl-CoA + H+ | cytosol | 1.2.1.10 | gvg:HMPREF0421_21285 | -

Genes: spe:Spro_3206, nop:Nos7524_1812, gvg:HMPREF0421_20325, gvg:HMPREF0421_21299, lagg:B0E33_10030, vei:Veis_0353, dalk:DSCA_28400, dwd:DSCW_47150, dov:DSCO28_35770, gvg:HMPREF0421_21285

Subsystem: Phenylalanine metabolism